Bacteroides sp. 3_1_19 (cgj-tang/MAMBO_MCMC_run): Terpenoid backbone biosynthesis
Organism: Bacteroides sp.
3 reactions and 2 genes.
The model file names no subsystems; reactions are grouped by the subsystem or pathway that their identifiers have in BiGG, VMH, KEGG or MetaCyc, so a group may be only a fragment of its pathway.

1. 4-hydroxy-3-methylbut-2-enyl diphosphate reductase (NADP), reversible (DMPPS2r), EC 1.17.1.2
   1-hydroxy-2-methyl-2-(E)-butenyl 4-diphosphate + proton + Nicotinamide adenine dinucleotide phosphate - reduced <=> Dimethylallyl diphosphate + Water + Nicotinamide adenine dinucleotide phosphate  (cytosol)
   Genes: 0000000.0.peg.635 [g259]

2. 1-deoxy-D-xylulose reductoisomerase, reversible (DXPRIr), EC 1.1.1.267
   1-deoxy-D-xylulose 5-phosphate + proton + Nicotinamide adenine dinucleotide phosphate - reduced <=> 2-C-methyl-D-erythritol 4-phosphate + Nicotinamide adenine dinucleotide phosphate  (cytosol)
   Genes: 0000000.0.peg.3758 [g271]

3. isopentenyl-diphosphateNAD(P)+ oxidoreductase (IPDPS2), EC 1.17.1.2
   1-hydroxy-2-methyl-2-(E)-butenyl 4-diphosphate + proton + Nicotinamide adenine dinucleotide phosphate - reduced => Water + Isopentenyl diphosphate + Nicotinamide adenine dinucleotide phosphate  (cytosol)
   Genes: 0000000.0.peg.635 [g259]

Genes: 0000000.0.peg.635, 0000000.0.peg.3758